. (ModelSEED/MicrobiomeNotebooks): Fatty Acid Degradation
Organism: Clostridium sporogenes ATCC 15579
9 reactions and 4 genes.
The model file names no subsystems; reactions are grouped by the subsystem or pathway that their identifiers have in BiGG, VMH, KEGG or MetaCyc, so a group may be only a fragment of its pathway.

reaction | equation | compartment | EC | gene rule | PMID
rxn02679_c0: Octanoyl-CoA:oxygen 2-oxidoreductase | FAD + H+ + Octanoyl-CoA ⇌ FADH2 + (2E)-Octenoyl-CoA | cytosol | 1.3.3.6, 1.3.99.-, 1.3.99.13 | IBJDOL_11375 or IBJDOL_14285 or IBJDOL_16410 | -
rxn02720_c0: Lauroyl-CoA:(acceptor) 2,3-oxidoreductase | FAD + H+ + Lauroyl-CoA ⇌ FADH2 + (2E)-Dodecenoyl-CoA | cytosol | 1.3.3.6, 1.3.99.-, 1.3.99.13 | IBJDOL_11375 or IBJDOL_14285 or IBJDOL_16410 | -
rxn00178_c0: Acetyl-CoA:acetyl-CoA C-acetyltransferase | 2 Acetyl-CoA ⇌ CoA + Acetoacetyl-CoA | cytosol | 2.3.1.9 | IBJDOL_16415 | -
rxn03253_c0: Decanoyl-CoA:(acceptor) 2,3-oxidoreductase | FAD + H+ + Decanoyl-CoA ⇌ FADH2 + (2E)-Decenoyl-CoA | cytosol | 1.3.3.6, 1.3.99.-, 1.3.99.13 | IBJDOL_11375 or IBJDOL_14285 or IBJDOL_16410 | -
rxn01802_c0: Glutaryl-CoA:(acceptor) 2,3-oxidoreductase (decarboxylating) | FAD + H+ + Glutaryl-CoA → CO2 + Crotonyl-CoA + FADH2 | cytosol | 1.3.99.7 | IBJDOL_11375 or IBJDOL_14285 or IBJDOL_16410 | -
rxn00872_c0: Butanoyl-CoA:oxygen 2-oxidoreductase | Crotonyl-CoA + FADH2 → FAD + H+ + Butyryl-CoA | cytosol | 1.3.3.6, 1.3.8.1, 1.3.99.- | IBJDOL_11375 or IBJDOL_14285 or IBJDOL_16410 | -
rxn02803_c0: Tetradecanoyl-CoA:(acceptor) 2,3-oxidoreductase | FAD + H+ + Myristoyl-CoA ⇌ FADH2 + (2E)-Tetradecenoyl-CoA | cytosol | 1.3.3.6, 1.3.99.-, 1.3.99.13 | IBJDOL_11375 or IBJDOL_14285 or IBJDOL_16410 | -
rxn00946_c0: Palmitoyl-CoA:oxygen 2-oxidoreductase | FAD + H+ + Palmitoyl-CoA ⇌ FADH2 + (2E)-Hexadecenoyl-CoA | cytosol | 1.3.3.6, 1.3.8.9, 1.3.99.- | IBJDOL_11375 or IBJDOL_14285 or IBJDOL_16410 | -
rxn03251_c0: Hexanoyl-CoA:(acceptor) 2,3-oxidoreductase | FAD + H+ + Hexanoyl-CoA ⇌ FADH2 + (2E)-Hexenoyl-CoA | cytosol | 1.3.3.6, 1.3.8.1, 1.3.99.- | IBJDOL_11375 or IBJDOL_14285 or IBJDOL_16410 | -

Genes: IBJDOL_11375, IBJDOL_14285, IBJDOL_16410, IBJDOL_16415